Galactose metabolism in Lacticaseibacillus paracasei subsp. tolerans DSM 20258
Subsystem of Lactobacillus paracasei subsp. tolerans DSM 20258 (Tjmoutinho/Lactobacillus), a genome-scale metabolic model of Lacticaseibacillus paracasei subsp. tolerans DSM 20258. It holds 16 reactions and 23 genes.
The model file names no subsystems; reactions are grouped by the subsystem or pathway that their identifiers have in BiGG, VMH, KEGG or MetaCyc, so a group may be only a fragment of its pathway.

reaction | equation | compartment | EC | gene rule | PMID
UDPglucose 4-epimerase | UDP-glucose <-> UDP-galactose | cytosol | 5.1.3.2 | 1423830_._3_._peg_._2353 or 1423830_._3_._peg_._2674 | -
UDP-D-galactopyranose furanomutase | UDP-galactose <-> UDP-D-galacto-1,4-furanose | cytosol | 5.4.99.9 | 1423830_._3_._peg_._2427 | -
UTP:alpha-D-galactose-1-phosphate uridylyltransferase | UTP + D-Galactose 1-phosphate <-> PPi + UDP-galactose | cytosol | 2.7.7.10 | 1423830_._3_._peg_._2673 | -
a-galactosidase (stachyose) | H2O + Stachyose -> Galactose + Melitose | cytosol | 3.2.1.22 | 1423830_._3_._peg_._1156 or 1423830_._3_._peg_._1157 or 1423830_._3_._peg_._1163 or 1423830_._3_._peg_._1164 or 1423830_._3_._peg_._18 | -
melibiose galactohydrolase | H2O + Melibiose <-> D-Glucose + Galactose | cytosol | 3.2.1.22 | 1423830_._3_._peg_._1156 or 1423830_._3_._peg_._1157 or 1423830_._3_._peg_._1163 or 1423830_._3_._peg_._1164 or 1423830_._3_._peg_._18 | -
ATP:D-galactose 1-phosphotransferase | ATP + Galactose <-> ADP + H+ + D-Galactose 1-phosphate | cytosol | 2.7.1.6 | 1423830_._3_._peg_._2675 | -
Raffinose galactohydrolase | H2O + Melitose -> Sucrose + Galactose | cytosol | 3.2.1.22 | 1423830_._3_._peg_._1156 or 1423830_._3_._peg_._1157 or 1423830_._3_._peg_._1163 or 1423830_._3_._peg_._1164 or 1423830_._3_._peg_._18 | -
sucrose glucohydrolase | H2O + Sucrose -> D-Glucose + D-Fructose | cytosol | 3.2.1.10, 3.2.1.20, 3.2.1.48 | 1423830_._3_._peg_._2491 | -
Lactose 6-phosphate 6-phosphogalactohydrolase | H2O + Lactose-6-phosphate -> beta-D-Glucose + 6-Phospho-D-galactose | cytosol | 3.2.1.85 | 1423830_._3_._peg_._420 | -
D-Galactose 6-phosphate ketol-isomerase | 6-Phospho-D-galactose <-> D-Tagatose 6-phosphate | cytosol | 5.3.1.26 | 1423830_._3_._peg_._1517 or 1423830_._3_._peg_._1516 | -
UTP:D-Tagatose 6-phosphate 1-phosphotransferase | UTP + D-Tagatose 6-phosphate <-> UDP + H+ + D-Tagatose 1,6-biphosphate | cytosol | 2.7.1.11 | 1423830_._3_._peg_._2214 | -
CTP:D-Tagatose 6-phosphate 1-phosphotransferase | CTP + D-Tagatose 6-phosphate <-> H+ + CDP + D-Tagatose 1,6-biphosphate | cytosol | 2.7.1.11 | 1423830_._3_._peg_._2214 | -
ATP:D-tagatose-6-phosphate 1-phosphotransferase | ATP + D-Tagatose 6-phosphate <-> ADP + H+ + D-Tagatose 1,6-biphosphate | cytosol | 2.7.1.11, 2.7.1.144, 2.7.1.56 | ((1423830_._3_._peg_._1514 or 1423830_._3_._peg_._1642) and 1423830_._3_._peg_._2034) or 1423830_._3_._peg_._198 or 1423830_._3_._peg_._2214 or 1423830_._3_._peg_._2675 | -
ITP:D-Tagatose 6-phosphate 1-phosphotransferase | ITP + D-Tagatose 6-phosphate <-> H+ + IDP + D-Tagatose 1,6-biphosphate | cytosol | 2.7.1.11 | 1423830_._3_._peg_._2214 | -
D-tagatose 1,6-bisphosphate D-glyceraldehyde-3-phosphate-lyase (glycerone-phosphate-forming) | D-Tagatose 1,6-biphosphate <-> Glycerone-phosphate + Glyceraldehyde3-phosphate | cytosol | 4.1.2.40 | 1423830_._3_._peg_._1473 or 1423830_._3_._peg_._1515 or 1423830_._3_._peg_._1569 or 1423830_._3_._peg_._1754 | -
rxn03838 | H2O + Manninotriose -> Galactose + Melibiose | cytosol | 3.2.1.22 | 1423830_._3_._peg_._1156 or 1423830_._3_._peg_._1157 or 1423830_._3_._peg_._1163 or 1423830_._3_._peg_._1164 or 1423830_._3_._peg_._18 | -